Pathway: Biosynthesis of cofactors - Citrobacter farmeri (part 1 of 2)
KEGG pathway cfar01240
Organism: Citrobacter farmeri (Prokaryotes > Bacteria > Enterobacteria > Citrobacter)
Projected from a reference pathway through KEGG orthologs, so not all of it need apply to this organism.
Class: Pathway map

Heme biosynthesis, plants and bacteria, glutamate => heme (module M00121, complete in this genome)
Step 1: L-Glutamate => L-Glutamyl-tRNA(Glu). tRNA(Glu) + L-Glutamate + ATP <=> L-Glutamyl-tRNA(Glu) + Diphosphate + AMP (R05578, EC 6.1.1.17). Catalysed by glutamyl-tRNA synthetase: CI104_18040.
Step 2: L-Glutamyl-tRNA(Glu) => (S)-4-Amino-5-oxopentanoate. L-Glutamyl-tRNA(Glu) + NADPH + H+ <=> (S)-4-Amino-5-oxopentanoate + tRNA(Glu) + NADP+ (R04109, EC 1.2.1.70). Catalysed by glutamyl-tRNA reductase: CI104_14440.
Step 3: (S)-4-Amino-5-oxopentanoate => 5-Aminolevulinate. 5-Aminolevulinate <=> (S)-4-Amino-5-oxopentanoate (R02272, EC 5.4.3.8). Catalysed by glutamate-1-semialdehyde 2,1-aminomutase: hemL (CI104_05220).
Step 4: 5-Aminolevulinate => Porphobilinogen. 2 5-Aminolevulinate <=> Porphobilinogen + 2 H2O (R00036, EC 4.2.1.24). Catalysed by porphobilinogen synthase: CI104_06000.
Step 5: Porphobilinogen => Hydroxymethylbilane. 4 Porphobilinogen + H2O <=> Hydroxymethylbilane + 4 Ammonia (R00084, EC 2.5.1.61). Catalysed by hydroxymethylbilane synthase: CI104_24825.
Step 6: Hydroxymethylbilane => Uroporphyrinogen III. Hydroxymethylbilane <=> Uroporphyrinogen III + H2O (R03165, EC 4.2.1.75). Catalysed by uroporphyrinogen-III synthase: CI104_24830.
Step 7: Uroporphyrinogen III => Coproporphyrinogen III. Uroporphyrinogen III <=> Coproporphyrinogen III + 4 CO2 (R03197, EC 4.1.1.37). Catalysed by uroporphyrinogen decarboxylase: CI104_23700.
Step 8: Coproporphyrinogen III => Protoporphyrinogen IX. Coproporphyrinogen III + Oxygen <=> Protoporphyrinogen IX + 2 CO2 + 2 H2O (R03220, EC 1.3.3.3). Catalysed by coproporphyrinogen III oxidase: CI104_18220. Alternatively: Coproporphyrinogen III + 2 S-Adenosyl-L-methionine <=> Protoporphyrinogen IX + 2 CO2 + 2 L-Methionine + 2 5'-Deoxyadenosine (R06895, EC 1.3.98.3). Catalysed by oxygen-independent coproporphyrinogen III oxidase: hemN (CI104_24550).
Step 9: Protoporphyrinogen IX => Protoporphyrin. Protoporphyrinogen IX + 3 Quinone <=> Protoporphyrin + 3 Hydroquinone (R09489, EC 1.3.5.3). Catalysed by menaquinone-dependent protoporphyrinogen oxidase: hemG (CI104_24630).
Step 10: Protoporphyrin => Heme. Protoporphyrin + Fe2+ <=> Heme + 2 H+ (R00310, EC 4.98.1.1). Catalysed by protoporphyrin/coproporphyrin ferrochelatase: CI104_06655.

Cobalamin biosynthesis, cobyrinate a,c-diamide => cobalamin (module M00122, complete in this genome)
Step 1: Cob(II)yrinate a,c diamide => Adenosyl cobyrinate a,c diamide. 2 ATP + 2 Cob(II)yrinate a,c diamide + [Reduced NADPH---hemoprotein reductase] <=> 2 Triphosphate + 2 Adenosyl cobyrinate a,c diamide + [Oxidized NADPH---hemoprotein reductase] (R12184, EC 2.5.1.17). Catalysed by cob(I)alamin adenosyltransferase: cobO (CI104_07985), cobO (CI104_14125).
Step 2: Adenosyl cobyrinate a,c diamide => Adenosyl cobyrinate hexaamide. Adenosyl cobyrinate a,c diamide + 4 L-Glutamine + 4 ATP + 4 H2O <=> Adenosyl cobyrinate hexaamide + 4 L-Glutamate + 4 Orthophosphate + 4 ADP (R05225, EC 6.3.5.10). Catalysed by adenosylcobyric acid synthase: CI104_16090.
Step 3: Adenosyl cobyrinate hexaamide => Adenosyl cobinamide. ATP + Adenosyl cobyrinate hexaamide + (R)-1-Aminopropan-2-ol <=> ADP + Orthophosphate + Adenosyl cobinamide (R07302, EC 6.3.1.10). Catalysed by adenosylcobinamide-phosphate synthase: CI104_16165.
Step 4: Adenosyl cobinamide => Adenosyl cobinamide phosphate. Adenosyl cobinamide + ATP <=> Adenosyl cobinamide phosphate + ADP (R05221, EC 2.7.1.156). Catalysed by adenosylcobinamide kinase / adenosylcobinamide-phosphate guanylyltransferase: CI104_16085. Alternatively: Adenosyl cobinamide + GTP <=> Adenosyl cobinamide phosphate + GDP (R06558, EC 2.7.1.156). Catalysed by adenosylcobinamide kinase / adenosylcobinamide-phosphate guanylyltransferase: CI104_16085.
* Alternative to steps 3-4: Adenosyl cobyrinate hexaamide => Adenosyl cobinamide phosphate. Adenosyl cobyrinate hexaamide + D-1-Aminopropan-2-ol O-phosphate + ATP <=> Adenosyl cobinamide phosphate + ADP + Orthophosphate (R06529, EC 6.3.1.10). Catalysed by adenosylcobinamide-phosphate synthase: CI104_16165.
Step 5: Adenosyl cobinamide phosphate => Adenosine-GDP-cobinamide. Adenosyl cobinamide phosphate + GTP <=> Adenosine-GDP-cobinamide + Diphosphate (R05222, EC 2.7.7.62). Catalysed by adenosylcobinamide kinase / adenosylcobinamide-phosphate guanylyltransferase: CI104_16085.
Step 6: New starting compound: Dimethylbenzimidazole => N1-(5-Phospho-alpha-D-ribosyl)-5,6-dimethylbenzimidazole. Nicotinate D-ribonucleotide + Dimethylbenzimidazole <=> Nicotinate + N1-(5-Phospho-alpha-D-ribosyl)-5,6-dimethylbenzimidazole + H+ (R04148, EC 2.4.2.21). Catalysed by nicotinate-nucleotide--dimethylbenzimidazole phosphoribosyltransferase: cobT (CI104_16075).
Step 7: N1-(5-Phospho-alpha-D-ribosyl)-5,6-dimethylbenzimidazole => alpha-Ribazole. N1-(5-Phospho-alpha-D-ribosyl)-5,6-dimethylbenzimidazole + H2O <=> alpha-Ribazole + Orthophosphate (R04594, EC 3.1.3.73). Catalysed by alpha-ribazole phosphatase: CI104_07545.
Step 8: Adenosine-GDP-cobinamide + alpha-Ribazole => Cobamide coenzyme. Cobamide coenzyme + GMP <=> Adenosine-GDP-cobinamide + alpha-Ribazole (R05223, EC 2.7.8.26). Catalysed by adenosylcobinamide-GDP ribazoletransferase: CI104_16080.

Pimeloyl-ACP biosynthesis, BioC-BioH pathway, malonyl-ACP => pimeloyl-ACP (module M00572, complete in this genome)
Step 1: Malonyl-[acyl-carrier protein] => Malonyl-[acp] methyl ester. S-Adenosyl-L-methionine + Malonyl-[acyl-carrier protein] <=> S-Adenosyl-L-homocysteine + Malonyl-[acp] methyl ester (R09543, EC 2.1.1.197). Catalysed by malonyl-CoA O-methyltransferase: CI104_08280.
Step 2: Malonyl-[acp] methyl ester => 3-Ketoglutaryl-[acp] methyl ester. Malonyl-[acp] methyl ester + Malonyl-[acyl-carrier protein] <=> 3-Ketoglutaryl-[acp] methyl ester + CO2 + Acyl-carrier protein (R10115, EC 2.3.1.179, 2.3.1.41). Catalysed by 3-oxoacyl-[acyl-carrier-protein] synthase I: CI104_01275, CI104_17780; 3-oxoacyl-[acyl-carrier-protein] synthase II: CI104_01260, CI104_10545, CI104_22840.
Step 3: 3-Ketoglutaryl-[acp] methyl ester => 3-Hydroxyglutaryl-[acp] methyl ester. 3-Ketoglutaryl-[acp] methyl ester + NADPH + H+ <=> 3-Hydroxyglutaryl-[acp] methyl ester + NADP+ (R10116, EC 1.1.1.100). Catalysed by 3-oxoacyl-[acyl-carrier protein] reductase: CI104_01265, fabG (CI104_10535), CI104_20765, CI104_22825.
Step 4: 3-Hydroxyglutaryl-[acp] methyl ester => Enoylglutaryl-[acp] methyl ester. 3-Hydroxyglutaryl-[acp] methyl ester <=> Enoylglutaryl-[acp] methyl ester + H2O (R10117, EC 4.2.1.59). Catalysed by 3-hydroxyacyl-[acyl-carrier-protein] dehydratase: fabZ (CI104_05350).
Step 5: Enoylglutaryl-[acp] methyl ester => Glutaryl-[acp] methyl ester. Enoylglutaryl-[acp] methyl ester + NADPH + H+ <=> Glutaryl-[acp] methyl ester + NADP+ (R10118, EC 1.3.1.10). Catalysed by enoyl-[acyl-carrier protein] reductase I: CI104_14025.
Step 6: Glutaryl-[acp] methyl ester => 3-Ketopimeloyl-[acp] methyl ester. Glutaryl-[acp] methyl ester + Malonyl-[acyl-carrier protein] <=> 3-Ketopimeloyl-[acp] methyl ester + CO2 + Acyl-carrier protein (R10119, EC 2.3.1.179, 2.3.1.41). Catalysed by 3-oxoacyl-[acyl-carrier-protein] synthase I: CI104_01275, CI104_17780; 3-oxoacyl-[acyl-carrier-protein] synthase II: CI104_01260, CI104_10545, CI104_22840.
Step 7: 3-Ketopimeloyl-[acp] methyl ester => 3-Hydroxypimeloyl-[acp] methyl ester. 3-Ketopimeloyl-[acp] methyl ester + NADPH + H+ <=> 3-Hydroxypimeloyl-[acp] methyl ester + NADP+ (R10120, EC 1.1.1.100). Catalysed by 3-oxoacyl-[acyl-carrier protein] reductase: CI104_01265, fabG, CI104_20765, CI104_22825.
Step 8: 3-Hydroxypimeloyl-[acp] methyl ester => Enoylpimeloyl-[acp] methyl ester. 3-Hydroxypimeloyl-[acp] methyl ester <=> Enoylpimeloyl-[acp] methyl ester + H2O (R10121, EC 4.2.1.59). Catalysed by 3-hydroxyacyl-[acyl-carrier-protein] dehydratase: fabZ.
Step 9: Enoylpimeloyl-[acp] methyl ester => Pimeloyl-[acyl-carrier protein] methyl ester. Enoylpimeloyl-[acp] methyl ester + NADPH + H+ <=> Pimeloyl-[acyl-carrier protein] methyl ester + NADP+ (R10122, EC 1.3.1.10). Catalysed by enoyl-[acyl-carrier protein] reductase I: CI104_14025.
Step 10: Pimeloyl-[acyl-carrier protein] methyl ester => Pimeloyl-[acyl-carrier protein]. Pimeloyl-[acyl-carrier protein] methyl ester + H2O <=> Pimeloyl-[acyl-carrier protein] + Methanol (R09725, EC 3.1.1.85). Catalysed by pimeloyl-[acyl-carrier protein] methyl ester esterase: bioH (CI104_01680).

Riboflavin biosynthesis, plants and bacteria, GTP => riboflavin/FMN/FAD (module M00125, complete in this genome)
Step 1: GTP => 2,5-Diamino-6-(5-phospho-D-ribosylamino)pyrimidin-4(3H)-one. GTP + 4 H2O <=> Formate + 2,5-Diamino-6-(5-phospho-D-ribosylamino)pyrimidin-4(3H)-one + 2 Orthophosphate (R00425, EC 3.5.4.25). Catalysed by GTP cyclohydrolase II: ribA (CI104_14085).
Step 2: 2,5-Diamino-6-(5-phospho-D-ribosylamino)pyrimidin-4(3H)-one => 5-Amino-6-(5'-phosphoribosylamino)uracil. 2,5-Diamino-6-(5-phospho-D-ribosylamino)pyrimidin-4(3H)-one + H2O <=> 5-Amino-6-(5'-phosphoribosylamino)uracil + Ammonia (R03459, EC 3.5.4.26). Catalysed by diaminohydroxyphosphoribosylaminopyrimidine deaminase / 5-amino-6-(5-phosphoribosylamino)uracil reductase: ribD (CI104_06270).
Step 3: 5-Amino-6-(5'-phosphoribosylamino)uracil => 5-Amino-6-(5'-phospho-D-ribitylamino)uracil. 5-Amino-6-(5'-phospho-D-ribitylamino)uracil + NADP+ <=> 5-Amino-6-(5'-phosphoribosylamino)uracil + NADPH + H+ (R03458, EC 1.1.1.193). Catalysed by diaminohydroxyphosphoribosylaminopyrimidine deaminase / 5-amino-6-(5-phosphoribosylamino)uracil reductase: ribD.
Step 4: 5-Amino-6-(5'-phospho-D-ribitylamino)uracil => 5-Amino-6-(1-D-ribitylamino)uracil. 5-Amino-6-(5'-phospho-D-ribitylamino)uracil + H2O <=> 5-Amino-6-(1-D-ribitylamino)uracil + Orthophosphate (R07280, EC 3.1.3.104). Catalysed by FMN hydrolase / 5-amino-6-(5-phospho-D-ribitylamino)uracil phosphatase: CI104_08640; FMN hydrolase / 5-amino-6-(5-phospho-D-ribitylamino)uracil phosphatase: CI104_24790.
Step 5: New starting compound: D-Ribulose 5-phosphate => L-3,4-Dihydroxybutan-2-one 4-phosphate. D-Ribulose 5-phosphate <=> L-3,4-Dihydroxybutan-2-one 4-phosphate + Formate (R07281, EC 4.1.99.12). Catalysed by 3,4-dihydroxy 2-butanone 4-phosphate synthase: ribB (CI104_03795).
Step 6: 5-Amino-6-(1-D-ribitylamino)uracil + L-3,4-Dihydroxybutan-2-one 4-phosphate => 6,7-Dimethyl-8-(D-ribityl)lumazine. 5-Amino-6-(1-D-ribitylamino)uracil + L-3,4-Dihydroxybutan-2-one 4-phosphate <=> 6,7-Dimethyl-8-(D-ribityl)lumazine + 2 H2O + Orthophosphate (R04457, EC 2.5.1.78). Catalysed by 6,7-dimethyl-8-ribityllumazine synthase: CI104_06275.
Step 7: 6,7-Dimethyl-8-(D-ribityl)lumazine => Riboflavin. 2 6,7-Dimethyl-8-(D-ribityl)lumazine <=> Riboflavin + 5-Amino-6-(1-D-ribitylamino)uracil (R00066, EC 2.5.1.9). Catalysed by riboflavin synthase: CI104_12335.
Step 8: Riboflavin => FMN. ATP + Riboflavin <=> ADP + FMN (R00549, EC 2.7.1.26). Catalysed by riboflavin kinase / FMN adenylyltransferase: ribF (CI104_04540).
Step 9: FMN => FAD. ATP + FMN <=> Diphosphate + FAD (R00161, EC 2.7.7.2). Catalysed by riboflavin kinase / FMN adenylyltransferase: ribF.

Menaquinone biosynthesis, chorismate (+ polyprenyl-PP) => menaquinol (module M00116, complete in this genome)
Step 1: Chorismate <=> Isochorismate (R01717, EC 5.4.4.2). Catalysed by menaquinone-specific isochorismate synthase: CI104_17465.
Step 2: Isochorismate => 2-Succinyl-5-enolpyruvyl-6-hydroxy-3-cyclohexene-1-carboxylate. Isochorismate + 2-Oxoglutarate <=> 2-Succinyl-5-enolpyruvyl-6-hydroxy-3-cyclohexene-1-carboxylate + CO2 (R08165, EC 2.2.1.9). Catalysed by 2-succinyl-5-enolpyruvyl-6-hydroxy-3-cyclohexene-1-carboxylate synthase: CI104_17460.
Step 3: 2-Succinyl-5-enolpyruvyl-6-hydroxy-3-cyclohexene-1-carboxylate => (1R,6R)-6-Hydroxy-2-succinylcyclohexa-2,4-diene-1-carboxylate. 2-Succinyl-5-enolpyruvyl-6-hydroxy-3-cyclohexene-1-carboxylate <=> (1R,6R)-6-Hydroxy-2-succinylcyclohexa-2,4-diene-1-carboxylate + Pyruvate (R08166, EC 4.2.99.20). Catalysed by 2-succinyl-6-hydroxy-2,4-cyclohexadiene-1-carboxylate synthase: CI104_17455.
Step 4: (1R,6R)-6-Hydroxy-2-succinylcyclohexa-2,4-diene-1-carboxylate => 2-Succinylbenzoate. 2-Succinylbenzoate + H2O <=> (1R,6R)-6-Hydroxy-2-succinylcyclohexa-2,4-diene-1-carboxylate (R04031, EC 4.2.1.113). Catalysed by o-succinylbenzoate synthase: CI104_17445.
Step 5: 2-Succinylbenzoate => 2-Succinylbenzoyl-CoA. ATP + 2-Succinylbenzoate + CoA <=> AMP + Diphosphate + 2-Succinylbenzoyl-CoA (R04030, EC 6.2.1.26). Catalysed by o-succinylbenzoate---CoA ligase: CI104_17440.
Step 6: 2-Succinylbenzoyl-CoA => 1,4-Dihydroxy-2-naphthoyl-CoA. 2-Succinylbenzoyl-CoA <=> 1,4-Dihydroxy-2-naphthoyl-CoA + H2O (R07263, EC 4.1.3.36). Catalysed by naphthoate synthase: CI104_17450.
Step 7: 1,4-Dihydroxy-2-naphthoyl-CoA => 1,4-Dihydroxy-2-naphthoate. 1,4-Dihydroxy-2-naphthoyl-CoA + H2O <=> 1,4-Dihydroxy-2-naphthoate + CoA (R07262, EC 3.1.2.28). Catalysed by 1,4-dihydroxy-2-naphthoyl-CoA hydrolase: CI104_12110.
Step 8: 1,4-Dihydroxy-2-naphthoate + all-trans-Polyprenyl diphosphate => Demethylmenaquinol. all-trans-Polyprenyl diphosphate + 1,4-Dihydroxy-2-naphthoate <=> Demethylmenaquinol + Diphosphate + CO2 (R10757, EC 2.5.1.74). Catalysed by 1,4-dihydroxy-2-naphthoate polyprenyltransferase: CI104_24115.
Step 9: Demethylmenaquinol => Menaquinol. Demethylmenaquinol + S-Adenosyl-L-methionine <=> Menaquinol + S-Adenosyl-L-homocysteine (R09736, EC 2.1.1.163). Catalysed by demethylmenaquinone methyltransferase / 2-methoxy-6-polyprenyl-1,4-benzoquinol methylase: CI104_24705.

Ubiquinone biosynthesis, prokaryotes, chorismate (+ polyprenyl-PP) => ubiquinol (module M00117, complete in this genome)
Step 1: Chorismate <=> 4-Hydroxybenzoate. 4-Hydroxybenzoate + Pyruvate <=> Chorismate (R01302, EC 4.1.3.40). Catalysed by chorismate lyase: CI104_23400.
Step 2: 4-Hydroxybenzoate + all-trans-Polyprenyl diphosphate => 4-Hydroxy-3-polyprenylbenzoate. all-trans-Polyprenyl diphosphate + 4-Hydroxybenzoate <=> 4-Hydroxy-3-polyprenylbenzoate + Diphosphate (R05000, EC 2.5.1.39). Catalysed by 4-hydroxybenzoate polyprenyltransferase: CI104_23395.
Step 3: 4-Hydroxy-3-polyprenylbenzoate => 2-Polyprenylphenol. 2-Polyprenylphenol + CO2 <=> 4-Hydroxy-3-polyprenylbenzoate (R04985, EC 4.1.1.98). Catalysed by 4-hydroxy-3-polyprenylbenzoate decarboxylase: CI104_24665; flavin prenyltransferase: CI104_17700, CI104_19910.
Step 4: 2-Polyprenylphenol => 2-Polyprenyl-6-hydroxyphenol. 2-Polyprenylphenol + NADPH + H+ + Oxygen <=> 2-Polyprenyl-6-hydroxyphenol + NADP+ + H2O (R08768, EC 1.14.13.240). Catalysed by 2-polyprenylphenol 6-hydroxylase: CI104_21080.
Step 5: 2-Polyprenyl-6-hydroxyphenol => 2-Polyprenyl-6-methoxyphenol. 2-Polyprenyl-6-hydroxyphenol + S-Adenosyl-L-methionine <=> 2-Polyprenyl-6-methoxyphenol + S-Adenosyl-L-homocysteine (R08769, EC 2.1.1.222). Catalysed by 2-polyprenyl-6-hydroxyphenyl methylase / 3-demethylubiquinone-9 3-methyltransferase: CI104_17305.
Step 6: 2-Polyprenyl-6-methoxyphenol => 2-Methoxy-6-all-trans-polyprenyl-1,4-benzoquinol. 2-Polyprenyl-6-methoxyphenol + Oxygen <=> 2-Methoxy-6-all-trans-polyprenyl-1,4-benzoquinol + H2O (R12658, EC 1.14.13.-). Catalysed by 2-octaprenyl-6-methoxyphenol hydroxylase: CI104_21085.
Step 7: 2-Methoxy-6-all-trans-polyprenyl-1,4-benzoquinol => 5-Methoxy-2-methyl-3-(all-trans-polyprenyl)benzene-1,4-diol. S-Adenosyl-L-methionine + 2-Methoxy-6-all-trans-polyprenyl-1,4-benzoquinol <=> S-Adenosyl-L-homocysteine + 5-Methoxy-2-methyl-3-(all-trans-polyprenyl)benzene-1,4-diol (R09737, EC 2.1.1.201). Catalysed by demethylmenaquinone methyltransferase / 2-methoxy-6-polyprenyl-1,4-benzoquinol methylase: CI104_24705.
Step 8: 5-Methoxy-2-methyl-3-(all-trans-polyprenyl)benzene-1,4-diol => 3-Demethylubiquinol. 5-Methoxy-2-methyl-3-(all-trans-polyprenyl)benzene-1,4-diol + Reduced acceptor + Oxygen <=> 3-Demethylubiquinol + Acceptor + H2O (R12067, EC 1.14.99.60). Catalysed by 3-demethoxyubiquinol 3-hydroxylase: ubiF (CI104_07630).
Step 9: 3-Demethylubiquinol => Ubiquinol. S-Adenosyl-L-methionine + 3-Demethylubiquinol <=> S-Adenosyl-L-homocysteine + Ubiquinol (R12657, EC 2.1.1.64). Catalysed by 2-polyprenyl-6-hydroxyphenyl methylase / 3-demethylubiquinone-9 3-methyltransferase: CI104_17305.

Tetrahydrofolate biosynthesis, GTP => THF (module M00126, complete in this genome)
Step 1: GTP => Formamidopyrimidine nucleoside triphosphate. GTP + H2O <=> Formamidopyrimidine nucleoside triphosphate (R00428, EC 3.5.4.16). Catalysed by GTP cyclohydrolase IA: CI104_16890.
Step 2: Formamidopyrimidine nucleoside triphosphate => 2,5-Diaminopyrimidine nucleoside triphosphate. Formamidopyrimidine nucleoside triphosphate + H2O <=> 2,5-Diaminopyrimidine nucleoside triphosphate + Formate (R05046, EC 3.5.4.16). Catalysed by GTP cyclohydrolase IA: CI104_16890.
Step 3: 2,5-Diaminopyrimidine nucleoside triphosphate <=> 2,5-Diamino-6-(5'-triphosphoryl-3',4'-trihydroxy-2'-oxopentyl)-amino-4-oxopyrimidine (R05048, EC 3.5.4.16). Catalysed by GTP cyclohydrolase IA: CI104_16890.
Step 4: 2,5-Diamino-6-(5'-triphosphoryl-3',4'-trihydroxy-2'-oxopentyl)-amino-4-oxopyrimidine => 7,8-Dihydroneopterin 3'-triphosphate. 7,8-Dihydroneopterin 3'-triphosphate + H2O <=> 2,5-Diamino-6-(5'-triphosphoryl-3',4'-trihydroxy-2'-oxopentyl)-amino-4-oxopyrimidine (R04639, EC 3.5.4.16). Catalysed by GTP cyclohydrolase IA: CI104_16890.
Step 5: 7,8-Dihydroneopterin 3'-triphosphate => Dihydroneopterin phosphate. 7,8-Dihydroneopterin 3'-triphosphate + H2O <=> Dihydroneopterin phosphate + Diphosphate (R04638, EC 3.6.1.67). Catalysed by dihydroneopterin triphosphate diphosphatase: CI104_15380.
Step 6: Dihydroneopterin phosphate => 7,8-Dihydroneopterin. Reaction R04621. No gene is listed for this step.
* Alternative to steps 5-6: 7,8-Dihydroneopterin 3'-triphosphate => 7,8-Dihydroneopterin. 7,8-Dihydroneopterin 3'-triphosphate + 3 H2O <=> 7,8-Dihydroneopterin + 3 Orthophosphate (R04620, EC 3.1.3.1). Catalysed by alkaline phosphatase: CI104_06065.
Step 7: 7,8-Dihydroneopterin => 6-(Hydroxymethyl)-7,8-dihydropterin. 7,8-Dihydroneopterin <=> Glycolaldehyde + 6-(Hydroxymethyl)-7,8-dihydropterin (R03504, EC 4.1.2.25). Catalysed by 7,8-dihydroneopterin aldolase/epimerase/oxygenase: folB (CI104_03745).
Step 8: 6-(Hydroxymethyl)-7,8-dihydropterin => 6-Hydroxymethyl-7,8-dihydropterin diphosphate. ATP + 6-(Hydroxymethyl)-7,8-dihydropterin <=> AMP + 6-Hydroxymethyl-7,8-dihydropterin diphosphate (R03503, EC 2.7.6.3). Catalysed by 2-amino-4-hydroxy-6-hydroxymethyldihydropteridine diphosphokinase: CI104_05160.
Step 9: From the product of step 7: 6-(Hydroxymethyl)-7,8-dihydropterin => Dihydropteroate. 6-(Hydroxymethyl)-7,8-dihydropterin + 4-Aminobenzoate <=> Dihydropteroate + H2O (R03066, EC 2.5.1.15). Catalysed by dihydropteroate synthase: CI104_02820.
Step 10: From the product of step 8: 6-Hydroxymethyl-7,8-dihydropterin diphosphate => Dihydropteroate. 6-Hydroxymethyl-7,8-dihydropterin diphosphate + 4-Aminobenzoate <=> Diphosphate + Dihydropteroate (R03067, EC 2.5.1.15). Catalysed by dihydropteroate synthase: CI104_02820.
Step 11: Dihydropteroate => Dihydrofolate. ATP + Dihydropteroate + L-Glutamate <=> ADP + Orthophosphate + Dihydrofolate (R02237, EC 6.3.2.12, 6.3.2.17). Catalysed by dihydrofolate synthase / folylpolyglutamate synthase: CI104_17720.
Step 12: Dihydrofolate <=> Tetrahydrofolate. Tetrahydrofolate + NAD+ <=> Dihydrofolate + NADH + H+ (R00936, EC 1.5.1.3). Catalysed by dihydrofolate reductase: folA (CI104_04705). Alternatively: Tetrahydrofolate + NADP+ <=> Dihydrofolate + NADPH + H+ (R00939, EC 1.5.1.3). Catalysed by dihydrofolate reductase: folA.

Thiamine biosynthesis, prokaryotes, AIR (+ DXP/tyrosine) => TMP/TPP (module M00127, complete in this genome)
Step 1: Sulfur-carrier protein => Adenylyl-[sulfur-carrier protein]. Sulfur-carrier protein + ATP <=> Adenylyl-[sulfur-carrier protein] + Diphosphate (R07459, EC 2.7.7.73). Catalysed by sulfur carrier protein ThiS adenylyltransferase: CI104_23725.
Step 2: Adenylyl-[sulfur-carrier protein] => Thiocarboxy-[sulfur-carrier protein]. [Enzyme]-S-sulfanylcysteine + Adenylyl-[sulfur-carrier protein] + Reduced acceptor <=> AMP + Thiocarboxy-[sulfur-carrier protein] + [Enzyme]-cysteine + Acceptor (R07461, EC 2.8.1.4). Catalysed by tRNA uracil 4-sulfurtransferase: CI104_06315.
Step 3: New starting compound: L-Tyrosine => Iminoglycine. L-Tyrosine + S-Adenosyl-L-methionine + Reduced acceptor <=> Iminoglycine + 4-Cresol + 5'-Deoxyadenosine + L-Methionine + Acceptor (R10246, EC 4.1.99.19). Catalysed by 2-iminoacetate synthase: CI104_23740.
Step 4: 1-Deoxy-D-xylulose 5-phosphate + Iminoglycine + Thiocarboxy-[sulfur-carrier protein] => 2-[(2R,5Z)-2-Carboxy-4-methylthiazol-5(2H)-ylidene]ethyl phosphate. 1-Deoxy-D-xylulose 5-phosphate + Iminoglycine + Thiocarboxy-[sulfur-carrier protein] <=> 2-[(2R,5Z)-2-Carboxy-4-methylthiazol-5(2H)-ylidene]ethyl phosphate + Sulfur-carrier protein + 2 H2O (R10247, EC 2.8.1.10). Catalysed by thiazole synthase: CI104_23735.
Step 5: 2-[(2R,5Z)-2-Carboxy-4-methylthiazol-5(2H)-ylidene]ethyl phosphate => 2-(2-Carboxy-4-methylthiazol-5-yl)ethyl phosphate. Reaction R09977. No gene is listed for this step.
Step 6: New starting compound: Aminoimidazole ribotide => 4-Amino-2-methyl-5-(phosphooxymethyl)pyrimidine. Aminoimidazole ribotide + S-Adenosyl-L-methionine <=> 4-Amino-2-methyl-5-(phosphooxymethyl)pyrimidine + 5'-Deoxyadenosine + L-Methionine + Formate + CO (R03472, EC 4.1.99.17). Catalysed by phosphomethylpyrimidine synthase: CI104_23715.
Step 7: 4-Amino-2-methyl-5-(phosphooxymethyl)pyrimidine => 4-Amino-5-hydroxymethyl-2-methylpyrimidine diphosphate. ATP + 4-Amino-2-methyl-5-(phosphooxymethyl)pyrimidine <=> ADP + 4-Amino-5-hydroxymethyl-2-methylpyrimidine diphosphate (R04509, EC 2.7.4.7). Catalysed by hydroxymethylpyrimidine/phosphomethylpyrimidine kinase: thiD (CI104_16675).
Step 8: 4-Amino-5-hydroxymethyl-2-methylpyrimidine diphosphate + 2-(2-Carboxy-4-methylthiazol-5-yl)ethyl phosphate => Thiamin monophosphate. 4-Amino-5-hydroxymethyl-2-methylpyrimidine diphosphate + 2-(2-Carboxy-4-methylthiazol-5-yl)ethyl phosphate <=> Thiamin monophosphate + Diphosphate + CO2 (R10712, EC 2.5.1.3). Catalysed by thiamine-phosphate pyrophosphorylase: CI104_23720.
Step 9: Thiamin monophosphate => Thiamin diphosphate. ATP + Thiamin monophosphate <=> ADP + Thiamin diphosphate (R00617, EC 2.7.4.16). Catalysed by thiamine-monophosphate kinase: CI104_06285.

Siroheme biosynthesis, glutamyl-tRNA => siroheme (module M00846, complete in this genome)
Step 1: L-Glutamyl-tRNA(Glu) => (S)-4-Amino-5-oxopentanoate. Reaction R04109 (CI104_14440), as in step 2 of module M00121.
Step 2: (S)-4-Amino-5-oxopentanoate => 5-Aminolevulinate. Reaction R02272 (hemL), as in step 3 of module M00121.
Step 3: 5-Aminolevulinate => Porphobilinogen. Reaction R00036 (CI104_06000), as in step 4 of module M00121.
Step 4: Porphobilinogen => Hydroxymethylbilane. Reaction R00084 (CI104_24825), as in step 5 of module M00121.
Step 5: Hydroxymethylbilane => Uroporphyrinogen III. Reaction R03165 (CI104_24830), as in step 6 of module M00121.
Step 6: Uroporphyrinogen III => Precorrin 2. 2 S-Adenosyl-L-methionine + Uroporphyrinogen III <=> 2 S-Adenosyl-L-homocysteine + Precorrin 2 (R03194, EC 2.1.1.107). Catalysed by uroporphyrin-III C-methyltransferase / precorrin-2 dehydrogenase / sirohydrochlorin ferrochelatase: cobA (CI104_01855); uroporphyrin-III C-methyltransferase: cobA (CI104_07975); uroporphyrin-III C-methyltransferase: CI104_24835.
Step 7: Precorrin 2 => Sirohydrochlorin. Precorrin 2 + NAD+ <=> Sirohydrochlorin + NADH + H+ (R03947, EC 1.3.1.76). Catalysed by uroporphyrin-III C-methyltransferase / precorrin-2 dehydrogenase / sirohydrochlorin ferrochelatase: cobA.
Step 8: Sirohydrochlorin => Siroheme. Siroheme + 2 H+ <=> Fe2+ + Sirohydrochlorin (R02864, EC 4.99.1.4). Catalysed by uroporphyrin-III C-methyltransferase / precorrin-2 dehydrogenase / sirohydrochlorin ferrochelatase: cobA.

Ubiquinone biosynthesis, O2-independent, prokaryotes, chorismate (+ polyprenyl-PP) => ubiquinol (module M00989, complete in this genome)
Step 1: Chorismate <=> 4-Hydroxybenzoate. Reaction R01302 (CI104_23400), as in step 1 of module M00117.
Step 2: 4-Hydroxybenzoate + all-trans-Polyprenyl diphosphate => 4-Hydroxy-3-polyprenylbenzoate. Reaction R05000 (CI104_23395), as in step 2 of module M00117.
Step 3: 4-Hydroxy-3-polyprenylbenzoate => 2-Polyprenylphenol. Reaction R04985 (CI104_24665, CI104_17700, CI104_19910), as in step 3 of module M00117.
Step 4: 2-Polyprenylphenol => 2-Polyprenyl-6-hydroxyphenol. 2-Polyprenylphenol + Prephenate + Acceptor <=> 2-Polyprenyl-6-hydroxyphenol + Phenylpyruvate + CO2 + Reduced acceptor (R13439, EC 1.97.1.15). Catalysed by 2-(all-trans-polyprenyl)phenol 6-hydroxylase (prephenate) UbiU: CI104_02945; 2-(all-trans-polyprenyl)phenol 6-hydroxylase (prephenate) UbiV: CI104_02940.
Step 5: 2-Polyprenyl-6-hydroxyphenol => 2-Polyprenyl-6-methoxyphenol. Reaction R08769 (CI104_17305), as in step 5 of module M00117.
Step 6: 2-Polyprenyl-6-methoxyphenol => 2-Methoxy-6-all-trans-polyprenyl-1,4-benzoquinol. 2-Polyprenyl-6-methoxyphenol + Prephenate + Acceptor <=> 2-Methoxy-6-all-trans-polyprenyl-1,4-benzoquinol + Phenylpyruvate + CO2 + Reduced acceptor (R13440, EC 1.97.1.15). Catalysed by 2-(all-trans-polyprenyl)phenol 6-hydroxylase (prephenate) UbiU: CI104_02945; 2-(all-trans-polyprenyl)phenol 6-hydroxylase (prephenate) UbiV: CI104_02940.
Step 7: 2-Methoxy-6-all-trans-polyprenyl-1,4-benzoquinol => 5-Methoxy-2-methyl-3-(all-trans-polyprenyl)benzene-1,4-diol. Reaction R09737 (CI104_24705), as in step 7 of module M00117.
Step 8: 5-Methoxy-2-methyl-3-(all-trans-polyprenyl)benzene-1,4-diol => 3-Demethylubiquinol. 5-Methoxy-2-methyl-3-(all-trans-polyprenyl)benzene-1,4-diol + Prephenate + Acceptor <=> 3-Demethylubiquinol + Phenylpyruvate + CO2 + Reduced acceptor (R13441, EC 1.97.1.15). Catalysed by 2-(all-trans-polyprenyl)phenol 6-hydroxylase (prephenate) UbiU: CI104_02945; 2-(all-trans-polyprenyl)phenol 6-hydroxylase (prephenate) UbiV: CI104_02940.
Step 9: 3-Demethylubiquinol => Ubiquinol. Reaction R12657 (CI104_17305), as in step 9 of module M00117.

Pyridoxal phosphate biosynthesis, erythrose-4P => pyridoxal-P (module M00124, complete in this genome)
Step 1: D-Erythrose 4-phosphate <=> 4-Phospho-D-erythronate. D-Erythrose 4-phosphate + NAD+ + H2O <=> 4-Phospho-D-erythronate + NADH + H+ (R01825, EC 1.2.1.72). Catalysed by D-erythrose 4-phosphate dehydrogenase: CI104_04335.
Step 2: 4-Phospho-D-erythronate <=> 2-Oxo-3-hydroxy-4-phosphobutanoate. 4-Phospho-D-erythronate + NAD+ <=> 2-Oxo-3-hydroxy-4-phosphobutanoate + NADH + H+ (R04210, EC 1.1.1.290). Catalysed by erythronate-4-phosphate dehydrogenase: CI104_17745.
